bin16.mdl (vicru93/Community-scale-metabolic-modelling-in-AD): Reactions with no subsystem (part 2 of 2)
Organism: an organism or community that the file does not name
96 reactions and 247 genes.

38. 14-methyl-3-hydroxy-hexa-decanoyl-ACP hydro-lyase (rxn05381_c0), EC 4.2.1.0
   14-methyl-3-hydroxy-hexa-decanoyl-ACP <-> H2O + 14-methyl-trans-hexa-dec-2-enoyl-ACP  (cytosol)
   Genes: bin16_IDBA_re-assembly_contigs.fa_assembly.RAST.CDS.759_mRNA and bin16_IDBA_re-assembly_contigs.fa_assembly.RAST.CDS.759
   MetaNetX MNXR134878

39. aminopeptidase (rxn12643_c0), EC 3.4.13.18
   H2O + Ala-Leu -> L-Alanine + L-Leucine  (cytosol)
   Genes: (bin16_IDBA_re-assembly_contigs.fa_assembly.RAST.CDS.318 and bin16_IDBA_re-assembly_contigs.fa_assembly.RAST.CDS.2356 and bin16_IDBA_re-assembly_contigs.fa_assembly.RAST.CDS.318_mRNA and bin16_IDBA_re-assembly_contigs.fa_assembly.RAST.CDS.2356_mRNA) or (bin16_IDBA_re-assembly_contigs.fa_assembly.RAST.CDS.2514_mRNA and bin16_IDBA_re-assembly_contigs.fa_assembly.RAST.CDS.2514)
   Rhea 37292; MetaNetX MNXR123348

40. 15-methyl-3-hydroxy-hexa-decanoyl-ACP hydro-lyase (rxn05406_c0), EC 4.2.1.0
   15-methyl-3-hydroxy-hexa-decanoyl-ACP <-> H2O + 15-methyl-trans-hexa-dec-2-enoyl-ACP  (cytosol)
   Genes: bin16_IDBA_re-assembly_contigs.fa_assembly.RAST.CDS.759_mRNA and bin16_IDBA_re-assembly_contigs.fa_assembly.RAST.CDS.759
   MetaNetX MNXR134903

41. stearoyl-UDP-glucosyltransferase (monoglucosyl) (rxn10282_c0)
   UDP-glucose + 1,2-Diacyl-sn-glycerol dioctadecanoyl <-> UDP + Monoglucosyl-1,2 distearoylglycerol  (cytosol)
   Genes: bin16_IDBA_re-assembly_contigs.fa_assembly.RAST.CDS.1567_mRNA and bin16_IDBA_re-assembly_contigs.fa_assembly.RAST.CDS.1567
   MetaNetX MNXR136278

42. stearoyl-UDP-glucosyltransferase (diglucosyl) (rxn10273_c0)
   UDP-glucose + Monoglucosyl-1,2 distearoylglycerol <-> UDP + Diglucosyl-1,2 distearoylglycerol  (cytosol)
   Genes: bin16_IDBA_re-assembly_contigs.fa_assembly.RAST.CDS.1567_mRNA and bin16_IDBA_re-assembly_contigs.fa_assembly.RAST.CDS.1567
   MetaNetX MNXR136269

43. anteisopentadecanoyl-phosphatidate cytidylyltransferase (rxn10224_c0), EC 2.7.7.41
   CTP + 1,2-dianteisopentadecanoyl-sn-glycerol 3-phosphate -> PPi + H+ + CDP-1,2-dianteisopentadecanoylglycerol  (cytosol)
   Genes: bin16_IDBA_re-assembly_contigs.fa_assembly.RAST.CDS.303 and bin16_IDBA_re-assembly_contigs.fa_assembly.RAST.CDS.303_mRNA
   MetaNetX MNXR136220

44. anteisopentadecanoyl-CDPdiacylglycerol:sn-glycerol-3-phosphate 3-phosphatidyltransferase (rxn10263_c0), EC 2.7.8.5
   Glycerol-3-phosphate + CDP-1,2-dianteisopentadecanoylglycerol <-> CMP + Dianteisopentadecanoylphosphatidylglycerophosphate  (cytosol)
   Genes: bin16_IDBA_re-assembly_contigs.fa_assembly.RAST.CDS.1488 and bin16_IDBA_re-assembly_contigs.fa_assembly.RAST.CDS.1488_mRNA
   MetaNetX MNXR136259

45. isoheptadecanoyl-UDP-glucosyltransferase (monoglucosyl) (rxn10283_c0)
   UDP-glucose + 1,2-Diisoheptadecanoyl-sn-glycerol <-> UDP + Monoglucosyl-1,2 diisoheptadecanoylglycerol  (cytosol)
   Genes: bin16_IDBA_re-assembly_contigs.fa_assembly.RAST.CDS.1567_mRNA and bin16_IDBA_re-assembly_contigs.fa_assembly.RAST.CDS.1567
   MetaNetX MNXR136279

46. isoheptadecanoyl-UDP-glucosyltransferase (diglucosyl) (rxn10274_c0)
   UDP-glucose + Monoglucosyl-1,2 diisoheptadecanoylglycerol <-> UDP + Diglucosyl-1,2 diisoheptadecanoylglycerol  (cytosol)
   Genes: bin16_IDBA_re-assembly_contigs.fa_assembly.RAST.CDS.1567_mRNA and bin16_IDBA_re-assembly_contigs.fa_assembly.RAST.CDS.1567
   MetaNetX MNXR136270

47. anteisoheptadecanoyl-phosphatidate cytidylyltransferase (rxn10221_c0), EC 2.7.7.41
   CTP + 1,2-dianteisoheptadecanoyl-sn-glycerol 3-phosphate -> PPi + H+ + CDP-1,2-dianteisoheptadecanoylglycerol  (cytosol)
   Genes: bin16_IDBA_re-assembly_contigs.fa_assembly.RAST.CDS.303 and bin16_IDBA_re-assembly_contigs.fa_assembly.RAST.CDS.303_mRNA
   MetaNetX MNXR136217

48. anteisoheptadecanoyl-CDPdiacylglycerol:sn-glycerol-3-phosphate 3-phosphatidyltransferase (rxn10260_c0), EC 2.7.8.5
   Glycerol-3-phosphate + CDP-1,2-dianteisoheptadecanoylglycerol <-> CMP + Dianteisoheptadecanoylphosphatidylglycerophosphate  (cytosol)
   Genes: bin16_IDBA_re-assembly_contigs.fa_assembly.RAST.CDS.1488 and bin16_IDBA_re-assembly_contigs.fa_assembly.RAST.CDS.1488_mRNA
   MetaNetX MNXR136256

49. 10-methyl-3-hydroxy-dodecanoyl-ACP hydro-lyase (rxn05373_c0), EC 4.2.1.0
   10-methyl-3-hydroxy-dodecanoyl-ACP <-> H2O + 10-methyl-trans-dodec-2-enoyl-ACP  (cytosol)
   Genes: bin16_IDBA_re-assembly_contigs.fa_assembly.RAST.CDS.759_mRNA and bin16_IDBA_re-assembly_contigs.fa_assembly.RAST.CDS.759
   MetaNetX MNXR134870

50. 3-Oxooctodecanoyl-ACP:malonyl-[acyl-carrier-protein] C-acyltransferase (decarboxylating) (rxn05460_c0), EC 2.3.1.0
   hexadecanoyl-acp + Malonyl-acyl-carrierprotein- -> CO2 + ACP + 3-Oxooctodecanoyl-ACP  (cytosol)
   Genes: bin16_IDBA_re-assembly_contigs.fa_assembly.RAST.CDS.760_mRNA and bin16_IDBA_re-assembly_contigs.fa_assembly.RAST.CDS.760
   MetaNetX MNXR134955

51. 3-Hydroxyoctodecanoyl-ACP:NADP+ oxidoreductase (rxn05461_c0), EC 1.1.1.0
   NADPH + H+ + 3-Oxooctodecanoyl-ACP <-> NADP + 3-Hydroxyoctodecanoyl-ACP  (cytosol)
   Genes: bin16_IDBA_re-assembly_contigs.fa_assembly.RAST.CDS.761
   MetaNetX MNXR134956

52. trans-Octodec-2-enoyl-ACP hydro-lyase (rxn05462_c0), EC 4.2.1.0
   3-Hydroxyoctodecanoyl-ACP <-> H2O + trans-Octodec-2-enoyl-ACP  (cytosol)
   Genes: bin16_IDBA_re-assembly_contigs.fa_assembly.RAST.CDS.759_mRNA and bin16_IDBA_re-assembly_contigs.fa_assembly.RAST.CDS.759
   MetaNetX MNXR134957

53. isopentadecanoyl-lipoteichoic acid synthesis (n=24), linked, N-acetylglucosamine substituted (rxn10313_c0), EC 2.7.8.-
   24 UDP-N-acetylglucosamine + Isopentadecanoyllipoteichoic acid (n=24), linked, unsubstituted <-> 24 UDP + Isopentadecanoyllipoteichoic acid (n=24), linked, N-acetyl-D-glucosamine  (cytosol)
   Genes: bin16_IDBA_re-assembly_contigs.fa_assembly.RAST.CDS.1652 and bin16_IDBA_re-assembly_contigs.fa_assembly.RAST.CDS.1652_mRNA
   MetaNetX MNXR136309

54. DNA synthesis (rxn05294_c0)
   0.516638 dATP + 0.516638 dGTP + 0.516638 dCTP + 0.516638 TTP -> DNA + 2.06655 PPi  (cytosol)
   Genes: bin16_IDBA_re-assembly_contigs.fa_assembly.RAST.CDS.1810 and bin16_IDBA_re-assembly_contigs.fa_assembly.RAST.CDS.1543_mRNA and bin16_IDBA_re-assembly_contigs.fa_assembly.RAST.CDS.6_mRNA and bin16_IDBA_re-assembly_contigs.fa_assembly.RAST.CDS.2419_mRNA and bin16_IDBA_re-assembly_contigs.fa_assembly.RAST.CDS.296 and bin16_IDBA_re-assembly_contigs.fa_assembly.RAST.CDS.484 and bin16_IDBA_re-assembly_contigs.fa_assembly.RAST.CDS.1304 and bin16_IDBA_re-assembly_contigs.fa_assembly.RAST.CDS.1273 and bin16_IDBA_re-assembly_contigs.fa_assembly.RAST.CDS.569 and bin16_IDBA_re-assembly_contigs.fa_assembly.RAST.CDS.841_mRNA and bin16_IDBA_re-assembly_contigs.fa_assembly.RAST.CDS.567 and bin16_IDBA_re-assembly_contigs.fa_assembly.RAST.CDS.1268 and bin16_IDBA_re-assembly_contigs.fa_assembly.RAST.CDS.2078 and bin16_IDBA_re-assembly_contigs.fa_assembly.RAST.CDS.569_mRNA and bin16_IDBA_re-assembly_contigs.fa_assembly.RAST.CDS.483 and bin16_IDBA_re-assembly_contigs.fa_assembly.RAST.CDS.2160_mRNA and bin16_IDBA_re-assembly_contigs.fa_assembly.RAST.CDS.841 and bin16_IDBA_re-assembly_contigs.fa_assembly.RAST.CDS.6 and bin16_IDBA_re-assembly_contigs.fa_assembly.RAST.CDS.1543 and bin16_IDBA_re-assembly_contigs.fa_assembly.RAST.CDS.487 and bin16_IDBA_re-assembly_contigs.fa_assembly.RAST.CDS.1269_mRNA and bin16_IDBA_re-assembly_contigs.fa_assembly.RAST.CDS.38 and bin16_IDBA_re-assembly_contigs.fa_assembly.RAST.CDS.487_mRNA and bin16_IDBA_re-assembly_contigs.fa_assembly.RAST.CDS.1268_mRNA and bin16_IDBA_re-assembly_contigs.fa_assembly.RAST.CDS.1304_mRNA and bin16_IDBA_re-assembly_contigs.fa_assembly.RAST.CDS.1269 and bin16_IDBA_re-assembly_contigs.fa_assembly.RAST.CDS.1378_mRNA and bin16_IDBA_re-assembly_contigs.fa_assembly.RAST.CDS.488 and bin16_IDBA_re-assembly_contigs.fa_assembly.RAST.CDS.1810_mRNA and bin16_IDBA_re-assembly_contigs.fa_assembly.RAST.CDS.39 and bin16_IDBA_re-assembly_contigs.fa_assembly.RAST.CDS.38_mRNA and bin16_IDBA_re-assembly_contigs.fa_assembly.RAST.CDS.39_mRNA and bin16_IDBA_re-assembly_contigs.fa_assembly.RAST.CDS.2160 and bin16_IDBA_re-assembly_contigs.fa_assembly.RAST.CDS.296_mRNA and bin16_IDBA_re-assembly_contigs.fa_assembly.RAST.CDS.567_mRNA and bin16_IDBA_re-assembly_contigs.fa_assembly.RAST.CDS.1378 and bin16_IDBA_re-assembly_contigs.fa_assembly.RAST.CDS.488_mRNA and bin16_IDBA_re-assembly_contigs.fa_assembly.RAST.CDS.484_mRNA and bin16_IDBA_re-assembly_contigs.fa_assembly.RAST.CDS.483_mRNA and bin16_IDBA_re-assembly_contigs.fa_assembly.RAST.CDS.1273_mRNA and bin16_IDBA_re-assembly_contigs.fa_assembly.RAST.CDS.2078_mRNA and bin16_IDBA_re-assembly_contigs.fa_assembly.RAST.CDS.2419
   MetaNetX MNXR142134

55. peptide-methionine:thioredoxin-disulfide S-oxidoreductase (rxn07438_c0), EC 1.8.4.12
   H2O + trdox + Peptide-L-methionine <-> trdrd + Peptide-L-methionine (R)-S-oxide  (cytosol)
   Genes: bin16_IDBA_re-assembly_contigs.fa_assembly.RAST.CDS.2028 and bin16_IDBA_re-assembly_contigs.fa_assembly.RAST.CDS.2028_mRNA
   KEGG R07607; MetaNetX MNXR111211

56. isohexadecanoyl-UDP-glucosyltransferase (monoglucosyl) (rxn10288_c0)
   UDP-glucose + 1,2-Diisohexadecanoyl-sn-glycerol <-> UDP + Monoglucosyl-1,2 diisohexadecanoylglycerol  (cytosol)
   Genes: bin16_IDBA_re-assembly_contigs.fa_assembly.RAST.CDS.1567_mRNA and bin16_IDBA_re-assembly_contigs.fa_assembly.RAST.CDS.1567
   MetaNetX MNXR136284

57. isohexadecanoyl-UDP-glucosyltransferase (diglucosyl) (rxn10279_c0)
   UDP-glucose + Monoglucosyl-1,2 diisohexadecanoylglycerol <-> UDP + Diglucosyl-1,2 diisohexadecanoylglycerol  (cytosol)
   Genes: bin16_IDBA_re-assembly_contigs.fa_assembly.RAST.CDS.1567_mRNA and bin16_IDBA_re-assembly_contigs.fa_assembly.RAST.CDS.1567
   MetaNetX MNXR136275

58. 4-methyl-3-hydroxy-hexanoyl-ACP hydro-lyase (rxn05361_c0), EC 4.2.1.0
   4-methyl-3-hydroxy-hexanoyl-ACP <-> H2O + 4-methyl-trans-hex-2-enoyl-ACP  (cytosol)
   Genes: bin16_IDBA_re-assembly_contigs.fa_assembly.RAST.CDS.759_mRNA and bin16_IDBA_re-assembly_contigs.fa_assembly.RAST.CDS.759
   MetaNetX MNXR134858

59. palmitoyl-UDP-glucosyltransferase (monoglucosyl) (rxn10280_c0)
   UDP-glucose + 1,2-Diacyl-sn-glycerol dihexadecanoyl <-> UDP + Monoglucosyl-1,2 dipalmitoylglycerol  (cytosol)
   Genes: bin16_IDBA_re-assembly_contigs.fa_assembly.RAST.CDS.1567_mRNA and bin16_IDBA_re-assembly_contigs.fa_assembly.RAST.CDS.1567
   MetaNetX MNXR136276

60. palmitoyl-UDP-glucosyltransferase (diglucosyl) (rxn10271_c0)
   UDP-glucose + Monoglucosyl-1,2 dipalmitoylglycerol <-> UDP + Diglucosyl-1,2 dipalmitoylglycerol  (cytosol)
   Genes: bin16_IDBA_re-assembly_contigs.fa_assembly.RAST.CDS.1567_mRNA and bin16_IDBA_re-assembly_contigs.fa_assembly.RAST.CDS.1567
   MetaNetX MNXR136267

61. stearoyl-lipoteichoic acid synthesis (n=24), linked, N-acetylglucosamine substituted (rxn10309_c0), EC 2.7.8.-
   24 UDP-N-acetylglucosamine + Stearoyllipoteichoic acid (n=24), linked, unsubstituted <-> 24 UDP + Stearoyllipoteichoic acid (n=24), linked, N-acetyl-D-glucosamine  (cytosol)
   Genes: bin16_IDBA_re-assembly_contigs.fa_assembly.RAST.CDS.1652 and bin16_IDBA_re-assembly_contigs.fa_assembly.RAST.CDS.1652_mRNA
   MetaNetX MNXR136305

62. isopentadecanoyl-phosphatidate cytidylyltransferase (rxn10223_c0), EC 2.7.7.41
   CTP + 1,2-diisopentadecanoyl-sn-glycerol 3-phosphate -> PPi + H+ + CDP-1,2-diisopentadecanoylglycerol  (cytosol)
   Genes: bin16_IDBA_re-assembly_contigs.fa_assembly.RAST.CDS.303 and bin16_IDBA_re-assembly_contigs.fa_assembly.RAST.CDS.303_mRNA
   MetaNetX MNXR136219

63. isopentadecanoyl-CDPdiacylglycerol:sn-glycerol-3-phosphate 3-phosphatidyltransferase (rxn10262_c0), EC 2.7.8.5
   Glycerol-3-phosphate + CDP-1,2-diisopentadecanoylglycerol <-> CMP + Diisopentadecanoylphosphatidylglycerophosphate  (cytosol)
   Genes: bin16_IDBA_re-assembly_contigs.fa_assembly.RAST.CDS.1488 and bin16_IDBA_re-assembly_contigs.fa_assembly.RAST.CDS.1488_mRNA
   MetaNetX MNXR136258

64. isohexadecanoyl-lipoteichoic acid synthesis (n=24), linked, N-acetylglucosamine substituted (rxn10315_c0), EC 2.7.8.-
   24 UDP-N-acetylglucosamine + Isohexadecanoyllipoteichoic acid (n=24), linked, unsubstituted <-> 24 UDP + Isohexadecanoyllipoteichoic acid (n=24), linked, N-acetyl-D-glucosamine  (cytosol)
   Genes: bin16_IDBA_re-assembly_contigs.fa_assembly.RAST.CDS.1652 and bin16_IDBA_re-assembly_contigs.fa_assembly.RAST.CDS.1652_mRNA
   MetaNetX MNXR136311

65. 1,4-alpha-glucan-branching enzyme (rxn05740_c0)
   Phosphate + Glycogen <-> Glucose-1-phosphate + glycogen(n-1)  (cytosol)
   Genes: bin16_IDBA_re-assembly_contigs.fa_assembly.RAST.CDS.410_mRNA and bin16_IDBA_re-assembly_contigs.fa_assembly.RAST.CDS.410
   MetaNetX MNXR135018

66. mRNA synthesis (rxn05295_c0)
   0.524496 ATP + 0.644609 GTP + 0.400378 CTP + 0.432409 UTP -> mRNA + 2.00189 PPi  (cytosol)
   Genes: bin16_IDBA_re-assembly_contigs.fa_assembly.RAST.CDS.311 and bin16_IDBA_re-assembly_contigs.fa_assembly.RAST.CDS.7 and bin16_IDBA_re-assembly_contigs.fa_assembly.RAST.CDS.803_mRNA and bin16_IDBA_re-assembly_contigs.fa_assembly.RAST.CDS.802_mRNA and bin16_IDBA_re-assembly_contigs.fa_assembly.RAST.CDS.1743 and bin16_IDBA_re-assembly_contigs.fa_assembly.RAST.CDS.1647 and bin16_IDBA_re-assembly_contigs.fa_assembly.RAST.CDS.1647_mRNA and bin16_IDBA_re-assembly_contigs.fa_assembly.RAST.CDS.802 and bin16_IDBA_re-assembly_contigs.fa_assembly.RAST.CDS.608_mRNA and bin16_IDBA_re-assembly_contigs.fa_assembly.RAST.CDS.7_mRNA and bin16_IDBA_re-assembly_contigs.fa_assembly.RAST.CDS.1550 and bin16_IDBA_re-assembly_contigs.fa_assembly.RAST.CDS.1550_mRNA and bin16_IDBA_re-assembly_contigs.fa_assembly.RAST.CDS.1743_mRNA and bin16_IDBA_re-assembly_contigs.fa_assembly.RAST.CDS.311_mRNA and bin16_IDBA_re-assembly_contigs.fa_assembly.RAST.CDS.803 and bin16_IDBA_re-assembly_contigs.fa_assembly.RAST.CDS.608
   MetaNetX MNXR134851

67. isopentadecanoyl-UDP-glucosyltransferase (monoglucosyl) (rxn10286_c0)
   UDP-glucose + 1,2-Diisopentadecanoyl-sn-glycerol <-> UDP + Monoglucosyl-1,2 diisopentadecanoylglycerol  (cytosol)
   Genes: bin16_IDBA_re-assembly_contigs.fa_assembly.RAST.CDS.1567_mRNA and bin16_IDBA_re-assembly_contigs.fa_assembly.RAST.CDS.1567
   MetaNetX MNXR136282

68. isopentadecanoyl-UDP-glucosyltransferase (diglucosyl) (rxn10277_c0)
   UDP-glucose + Monoglucosyl-1,2 diisopentadecanoylglycerol <-> UDP + Diglucosyl-1,2 diisopentadecanoylglycerol  (cytosol)
   Genes: bin16_IDBA_re-assembly_contigs.fa_assembly.RAST.CDS.1567_mRNA and bin16_IDBA_re-assembly_contigs.fa_assembly.RAST.CDS.1567
   MetaNetX MNXR136273

69. Nomega,Nomega'-dimethyl-L-arginine dimethylamidohydrolase (rxn01819_c0), EC 3.5.3.18
   H2O + NG,NG-Dimethyl-L-arginine -> Citrulline + (CH3)2NH  (cytosol)
   Genes: bin16_IDBA_re-assembly_contigs.fa_assembly.RAST.CDS.540_mRNA and bin16_IDBA_re-assembly_contigs.fa_assembly.RAST.CDS.1408_mRNA and bin16_IDBA_re-assembly_contigs.fa_assembly.RAST.CDS.1408 and bin16_IDBA_re-assembly_contigs.fa_assembly.RAST.CDS.1409_mRNA and bin16_IDBA_re-assembly_contigs.fa_assembly.RAST.CDS.540 and bin16_IDBA_re-assembly_contigs.fa_assembly.RAST.CDS.1409
   Rhea 17308; KEGG R02513; MetaNetX MNXR107556, MNXR141947

70. myristoyl-UDP-glucosyltransferase (monoglucosyl) (rxn10281_c0)
   UDP-glucose + 1,2-Diacyl-sn-glycerol ditetradecanoyl <-> UDP + Monoglucosyl-1,2 dimyristoylglycerol  (cytosol)
   Genes: bin16_IDBA_re-assembly_contigs.fa_assembly.RAST.CDS.1567_mRNA and bin16_IDBA_re-assembly_contigs.fa_assembly.RAST.CDS.1567
   MetaNetX MNXR136277

71. myristoyl-UDP-glucosyltransferase (diglucosyl) (rxn10272_c0)
   UDP-glucose + Monoglucosyl-1,2 dimyristoylglycerol <-> UDP + Diglucosyl-1,2 dimyristoylglycerol  (cytosol)
   Genes: bin16_IDBA_re-assembly_contigs.fa_assembly.RAST.CDS.1567_mRNA and bin16_IDBA_re-assembly_contigs.fa_assembly.RAST.CDS.1567
   MetaNetX MNXR136268

72. myristoyl-lipoteichoic acid synthesis (n=24), linked, N-acetylglucosamine substituted (rxn10308_c0), EC 2.7.8.-
   24 UDP-N-acetylglucosamine + Myristoyllipoteichoic acid (n=24), linked, unsubstituted <-> 24 UDP + Myristoyllipoteichoic acid (n=24), linked, N-acetyl-D-glucosamine  (cytosol)
   Genes: bin16_IDBA_re-assembly_contigs.fa_assembly.RAST.CDS.1652 and bin16_IDBA_re-assembly_contigs.fa_assembly.RAST.CDS.1652_mRNA
   MetaNetX MNXR136304

73. Cystathionine L-homocysteine-lyase (deaminating) (rxn00950_c0), EC 4.4.1.8
   H2O + Cystathionine -> NH3 + Pyruvate + Homocysteine  (cytosol)
   Genes: bin16_IDBA_re-assembly_contigs.fa_assembly.RAST.CDS.1194_mRNA and bin16_IDBA_re-assembly_contigs.fa_assembly.RAST.CDS.1194
   Rhea 13966; KEGG R01285; MetaNetX MNXR132627

74. UTP:pyruvate 2-O-phosphotransferase (rxn00460_c0), EC 2.7.1.40
   Pyruvate + UTP -> UDP + Phosphoenolpyruvate + H+  (cytosol)
   Genes: bin16_IDBA_re-assembly_contigs.fa_assembly.RAST.CDS.2374_mRNA and bin16_IDBA_re-assembly_contigs.fa_assembly.RAST.CDS.1376 and bin16_IDBA_re-assembly_contigs.fa_assembly.RAST.CDS.1376_mRNA and bin16_IDBA_re-assembly_contigs.fa_assembly.RAST.CDS.2374
   Rhea 56951; KEGG R00659; MetaNetX MNXR103372

75. CTP:pyruvate 2-O-phosphotransferase (rxn00411_c0), EC 2.7.1.40
   Pyruvate + CTP -> Phosphoenolpyruvate + H+ + CDP  (cytosol)
   Genes: bin16_IDBA_re-assembly_contigs.fa_assembly.RAST.CDS.2374_mRNA and bin16_IDBA_re-assembly_contigs.fa_assembly.RAST.CDS.1376 and bin16_IDBA_re-assembly_contigs.fa_assembly.RAST.CDS.1376_mRNA and bin16_IDBA_re-assembly_contigs.fa_assembly.RAST.CDS.2374
   Rhea 56955; KEGG R00572; MetaNetX MNXR103373

76. isoheptadecanoyl-phosphatidate cytidylyltransferase (rxn10220_c0), EC 2.7.7.41
   CTP + 1,2-diisoheptadecanoyl-sn-glycerol 3-phosphate -> PPi + H+ + CDP-1,2-diisoheptadecanoylglycerol  (cytosol)
   Genes: bin16_IDBA_re-assembly_contigs.fa_assembly.RAST.CDS.303 and bin16_IDBA_re-assembly_contigs.fa_assembly.RAST.CDS.303_mRNA
   MetaNetX MNXR136216

77. isoheptadecanoyl-CDPdiacylglycerol:sn-glycerol-3-phosphate 3-phosphatidyltransferase (rxn10259_c0), EC 2.7.8.5
   Glycerol-3-phosphate + CDP-1,2-diisoheptadecanoylglycerol <-> CMP + Diisoheptadecanoylphosphatidylglycerophosphate  (cytosol)
   Genes: bin16_IDBA_re-assembly_contigs.fa_assembly.RAST.CDS.1488 and bin16_IDBA_re-assembly_contigs.fa_assembly.RAST.CDS.1488_mRNA
   MetaNetX MNXR136255

78. isotetradecanoyl-lipoteichoic acid synthesis (n=24), linked, N-acetylglucosamine substituted (rxn10312_c0), EC 2.7.8.-
   24 UDP-N-acetylglucosamine + Isotetradecanoyllipoteichoic acid (n=24), linked, unsubstituted <-> 24 UDP + Isotetradecanoyllipoteichoic acid (n=24), linked, N-acetyl-D-glucosamine  (cytosol)
   Genes: bin16_IDBA_re-assembly_contigs.fa_assembly.RAST.CDS.1652 and bin16_IDBA_re-assembly_contigs.fa_assembly.RAST.CDS.1652_mRNA
   MetaNetX MNXR136308

79. trans,trans,cis-geranylgeranyl-diphosphate:isopentenyl-diphosphategeranylgeranylcistransferase (rxn14061_c0), EC 2.5.1.31, 2.5.1.-
   Isopentenyldiphosphate + trans,trans,cis-Geranylgeranyl diphosphate -> PPi + H+ + ditrans,dicis-Pentaprenyl diphosphate  (cytosol)
   Genes: bin16_IDBA_re-assembly_contigs.fa_assembly.RAST.CDS.302 and bin16_IDBA_re-assembly_contigs.fa_assembly.RAST.CDS.302_mRNA
   KEGG R08748; MetaNetX MNXR112247

80. ditrans,dicis-pentaprenyl-diphosphate:isopentenyl-diphosphatepentaprenylcistransferase (rxn14333_c0), EC 2.5.1.31, 2.5.1.-
   Isopentenyldiphosphate + ditrans,dicis-Pentaprenyl diphosphate -> PPi + H+ + ditrans,tricis-Hexaprenyl diphosphate  (cytosol)
   Genes: bin16_IDBA_re-assembly_contigs.fa_assembly.RAST.CDS.302 and bin16_IDBA_re-assembly_contigs.fa_assembly.RAST.CDS.302_mRNA
   KEGG R08749; MetaNetX MNXR112248

81. ditrans,tricis-hexaprenyl-diphosphate:isopentenyl-diphosphatehexaprenylcistransferase (rxn14334_c0), EC 2.5.1.31, 2.5.1.-
   Isopentenyldiphosphate + ditrans,tricis-Hexaprenyl diphosphate -> PPi + H+ + ditrans,tetracis-Heptaprenyl diphosphate  (cytosol)
   Genes: bin16_IDBA_re-assembly_contigs.fa_assembly.RAST.CDS.302 and bin16_IDBA_re-assembly_contigs.fa_assembly.RAST.CDS.302_mRNA
   KEGG R08750; MetaNetX MNXR112249

82. ditrans,tetracis-heptaprenyl-diphosphate:isopentenyl-diphosphateheptaprenylcistransferase (rxn14040_c0), EC 2.5.1.31, 2.5.1.-
   Isopentenyldiphosphate + ditrans,tetracis-Heptaprenyl diphosphate -> PPi + H+ + ditrans,pentacis-Octaprenyl diphosphate  (cytosol)
   Genes: bin16_IDBA_re-assembly_contigs.fa_assembly.RAST.CDS.302 and bin16_IDBA_re-assembly_contigs.fa_assembly.RAST.CDS.302_mRNA
   KEGG R08751; MetaNetX MNXR112250

83. ditrans,pentacis-octaprenyl-diphosphate:isopentenyl-diphosphateoctaprenylcistransferase (rxn14011_c0), EC 2.5.1.31, 2.5.1.-
   Isopentenyldiphosphate + ditrans,pentacis-Octaprenyl diphosphate -> PPi + H+ + ditrans,hexacis-Nonaprenyl diphosphate  (cytosol)
   Genes: bin16_IDBA_re-assembly_contigs.fa_assembly.RAST.CDS.302 and bin16_IDBA_re-assembly_contigs.fa_assembly.RAST.CDS.302_mRNA
   KEGG R08752; MetaNetX MNXR112251

84. ditrans,hexacis-nonaprenyl-diphosphate:isopentenyl-diphosphatenonaprenylcistransferase (rxn13957_c0), EC 2.5.1.31, 2.5.1.-
   Isopentenyldiphosphate + ditrans,hexacis-Nonaprenyl diphosphate -> PPi + H+ + all trans Decaprenyl diphosphate  (cytosol)
   Genes: bin16_IDBA_re-assembly_contigs.fa_assembly.RAST.CDS.302 and bin16_IDBA_re-assembly_contigs.fa_assembly.RAST.CDS.302_mRNA
   KEGG R08753; MetaNetX MNXR112252, MNXR139637

85. di-trans,poly-cis-decaprenyl-diphosphate:isopentenyl-diphosphate undecaprenylcistransferase (rxn05030_c0), EC 2.5.1.31, 2.5.1.-
   Isopentenyldiphosphate + all trans Decaprenyl diphosphate -> PPi + H+ + Bactoprenyl diphosphate  (cytosol)
   Genes: bin16_IDBA_re-assembly_contigs.fa_assembly.RAST.CDS.302 and bin16_IDBA_re-assembly_contigs.fa_assembly.RAST.CDS.302_mRNA
   Rhea 18252; KEGG R07269; MetaNetX MNXR110952, MNXR139515

86. rxn04132 (rxn04132_c0)
   H2O + 5-Hydroxyisourate -> CO2 + H+ + (R)-Allantoin  (cytosol)
   KEGG R06063; MetaNetX MNXR110012

87. rxn04133 (rxn04133_c0)
   H2O + 5-Hydroxyisourate -> CO2 + H+ + Allantoin  (cytosol)
   KEGG R06064; MetaNetX MNXR134600, MNXR110013

88. RXN-13329 (rxn23589_c0)
   NH3 + Glyoxalate -> H2O + Iminoglycine  (cytosol)
   Rhea 33348, 33350; KEGG R10245; MetaNetX MNXR113603

89. rxn12008 (rxn12008_c0), EC 2.5.1.-
   Isopentenyldiphosphate + all-trans-Heptaprenyl diphosphate -> Farnesylfarnesylgeraniol + PPi + H+  (cytosol)
   KEGG R05611; MetaNetX MNXR109713

90. stearoyl-cardiolipin synthase (rxn10336_c0)
   2 Phosphatidylglycerol dioctadecanoyl -> Glycerol + Stearoylcardiolipin (B. subtilis)  (cytosol)
   MetaNetX MNXR136332

91. stearoyl-1-acylglycerol-3-phosphate O-acyltransferase (rxn10213_c0), EC 2.3.1.51
   H+ + strcoa + 1-octadecanoyl-sn-glycerol 3-phosphate -> CoA + 1,2-dioctadecanoyl-sn-glycerol 3-phosphate  (cytosol)
   MetaNetX MNXR136209

92. Acetyl-CoA:carbon-dioxide ligase (ADP-forming) (rxn06673_c0), EC 6.4.1.2
   Acetyl-CoA + Carboxybiotin-carboxyl-carrier protein -> Malonyl-CoA + Holo-[carboxylase]  (cytosol)
   Rhea 54731; KEGG R04386; MetaNetX MNXR95220

93. acetyl-phosphate ammonia:thioredoxin disulfide oxidoreductase(glycine-forming) (rxn11676_c0), EC 1.21.4.2
   H2O + NH3 + Acetylphosphate + trdox -> Phosphate + Glycine + H+ + trdrd  (cytosol)
   Rhea 12235; KEGG R07226

94. (S)-2-Aceto-2-hydroxybutanoate pyruvate-lyase (carboxylating) (rxn03194_c0), EC 2.2.1.6
   2-Oxobutyrate + 2-Hydroxyethyl-ThPP -> TPP + 2-Aceto-2-hydroxybutanoate  (cytosol)
   Rhea 33694; KEGG R04673; MetaNetX MNXR134462, MNXR95215

95. 3-(indol-3-yl)pyruvate:ferredoxin oxidoreductase (decarboxylating,CoA-indole-acetylating) (rxn07193_c0), EC 1.2.7.8
   CoA + Indolepyruvate + Oxidizedferredoxin <-> CO2 + S-2-(Indol-3-yl)acetyl-CoA + Reducedferredoxin  (cytosol)
   Genes: bin16_IDBA_re-assembly_contigs.fa_assembly.RAST.CDS.1350 and bin16_IDBA_re-assembly_contigs.fa_assembly.RAST.CDS.1349_mRNA and bin16_IDBA_re-assembly_contigs.fa_assembly.RAST.CDS.1350_mRNA and bin16_IDBA_re-assembly_contigs.fa_assembly.RAST.CDS.1349
   KEGG R07161; MetaNetX MNXR110860

96. hydrogen:ferredoxin oxidoreductase (rxn05759_c0), EC 1.12.99.-, 1.12.7.2
   2 H+ + 2 Reducedferredoxin <-> 2 Oxidizedferredoxin + H2  (cytosol)
   Genes: (bin16_IDBA_re-assembly_contigs.fa_assembly.RAST.CDS.517 and bin16_IDBA_re-assembly_contigs.fa_assembly.RAST.CDS.1897_mRNA and bin16_IDBA_re-assembly_contigs.fa_assembly.RAST.CDS.1897 and bin16_IDBA_re-assembly_contigs.fa_assembly.RAST.CDS.517_mRNA) or bin16_IDBA_re-assembly_contigs.fa_assembly.RAST.CDS.1772
   KEGG R00019; MetaNetX MNXR100757